TBE6-bin-01_model_KBase_model (celawson87/reverseEcology): Lysine degradation
Organism: an organism or community that the file does not name
3 reactions and 2 genes.
The model file names no subsystems; reactions are grouped by the subsystem or pathway that their identifiers have in BiGG, VMH, KEGG or MetaCyc, so a group may be only a fragment of its pathway.

reaction | equation | compartment | EC | gene rule | PMID
6-Amino-2-oxohexanoate cyclation | 2-Oxo-6-aminocaproate => H2O + H+ + delta1-Piperideine-2-carboxylate | cytosol_0 | - | unknown gene | -
N2 D 1 carboxylethyl L lysine NADP oxidoreductase L lysine forming | H2O + NADP + Lysopine <=> NADPH + Pyruvate + L-Lysine + H+ | cytosol_0 | 1.5.1.16 | TBE6-bin-01.genome.CDS.2183 | -
lysine racemase | L-Lysine <=> D-Lysine | cytosol_0 | 5.1.1.5, 5.1.1.9 | TBE6-bin-01.genome.CDS.2638 | -